One subsystem of Tepidimicrobiaceae_MAG_07_testmultiplegenomes (TheMEMOLab/SalmonMicrobialGenomeAtlas_SMGA), a genome-scale metabolic model of an organism or community that the file does not name: 3 reactions and 6 genes.
The model file names no subsystems; reactions are grouped by the subsystem or pathway that their identifiers have in BiGG, VMH, KEGG or MetaCyc, so a group may be only a fragment of its pathway.

reaction | equation | compartment | EC | gene rule | PMID
glycerol NAD plus 2 oxidoreductase | NAD+ + Glycerol <-> H+ + NADH + Dihydroxyacetone | cytosol | 1.1.1.6 | Tepidimicrobiaceae_MAG_07__testmultiplegenomes.RAST.CDS.2979 | -
Glycerol NAD plus oxidoreductase | NAD+ + Glycerol <-> H+ + NADH + D-Glyceraldehyde | cytosol | 1.1.1.-, 1.1.1.1, 1.1.1.21 | Tepidimicrobiaceae_MAG_07__testmultiplegenomes.RAST.CDS.3598 or Tepidimicrobiaceae_MAG_07__testmultiplegenomes.RAST.CDS.3525 or Tepidimicrobiaceae_MAG_07__testmultiplegenomes.RAST.CDS.1259 or Tepidimicrobiaceae_MAG_07__testmultiplegenomes.RAST.CDS.2342 | -
propane 1 3 diol NAD plus 1 oxidoreductase | NAD+ + 1,3-Propanediol <-> H+ + NADH + 3-Hydroxypropanal | cytosol | 1.1.1.202 | Tepidimicrobiaceae_MAG_07__testmultiplegenomes.RAST.CDS.3842 | -

Subsystem: Glycerolipid metabolism